Quorum sensing - Salmonella enterica subsp. enterica serovar Agona SL483
KEGG pathway sea02024
Organism: Salmonella enterica subsp. enterica serovar Agona SL483 (Prokaryotes > Bacteria > Enterobacteria > Salmonella)
Projected from a reference pathway through KEGG orthologs, so not all of it need apply to this organism.
Class: Cellular Processes > Cellular community - prokaryotes

## Interactions and regulation (reference wiring, genes placed by orthology)
* SeAg_B3359 [qseC] activates SeAg_B3358 [qseB], SeAg_B0750 [kdpE] and SeAg_B2721 [glrR] by phosphorylation.
* SeAg_B3358 [qseB] induces expression of flhD and flhC.
* luxS is linked to R-THMF (relation type not given).
* R-THMF is linked to SeAg_B4319 [lsrR] (relation type not given).
* SeAg_B4319 [lsrR] represses expression of SeAg_B4320 [lsrA], SeAg_B4323 [lsrB], SeAg_B4321 [lsrC], SeAg_B4322 [lsrD], SeAg_B4324 [lsrF], SeAg_B4325 [lsrG], SeAg_B4318 [lsrK] and SeAg_B4319 [lsrR].
* SeAg_B1170 [sdiA] induces expression of SeAg_B2501 [gadC].
* SeAg_B1447 [gmr] acts indirectly on SeAg_B2835 [bapA].
* crp/SeAg_B4136 [crp] induces expression of SeAg_B4498 [zur].

## Genes
* luxS (SeAg_B2935): S-Ribosylhomocysteinase [K07173; EC 4.4.1.21]
* hfq (SeAg_B4639): RNA chaperone Hfq [K03666]
* trpE (SeAg_B1423): anthranilate synthase, component I [K01657; EC 4.1.3.27]
* aroG (SeAg_B0796): 3-deoxy-7-phosphoheptulonate synthase, Phe-sensitive [K01626; EC 2.5.1.54]
* aroH (SeAg_B1826): 3-deoxy-7-phosphoheptulonate synthase, Trp-sensitive [K01626; EC 2.5.1.54]
* aroF (SeAg_B2814): 3-deoxy-7-phosphoheptulonate synthase, Tyr-sensitive [K01626; EC 2.5.1.54]
* SeAg_B3359: sensor protein QseC [K07645; EC 2.7.13.3]
* SeAg_B3358: transcriptional regulatory protein QseB [K07666]
* SeAg_B2721: sigma-54 dependent transcriptional regulator/response regulator [K07715]
* flhD (SeAg_B1196): flagellar transcriptional activator FlhD [K02403]
* flhC (SeAg_B1197): flagellar transcriptional activator FlhC [K02402]
* SeAg_B0750: KDP operon transcriptional regulatory protein KdpE [K07667]
* SeAg_B1170: regulatory protein SdiA [K07782]
* SeAg_B2501: putative amino acid transporter [K20265]
* SeAg_B4323: conserved hypothetical protein [K10555]
* SeAg_B4321: inner membrane ABC transporter permease protein YdeY [K10556]
* SeAg_B4322: inner membrane ABC transporter permease protein YdeZ [K10557]
* SeAg_B4320: putative ABC transporter ATP-binding protein ego [K10558]
* SeAg_B4318: carbohydrate kinase, FGGY family [K11216; EC 2.7.1.189]
* SeAg_B4319: putative sugar-binding domain protein [K11531]
* SeAg_B4324: deoxyribose-phosphate aldolase [K08321; EC 2.3.1.245]
* SeAg_B4325: LsrG protein [K11530; EC 5.3.1.32]
* livK (SeAg_B3766): high-affinity branched-chain amino acid ABC transporter, periplasmic leucine-specific-binding protein LivK [K01999]
* livJ (SeAg_B3769): high-affinity branched-chain amino acid ABC transporter, periplasmic Leu/Ile/Val-binding protein LivJ [K01999]
* livH (SeAg_B3765): high-affinity branched-chain amino acid transport system permease protein livH [K01997]
* livM (SeAg_B3764): high-affinity branched-chain amino acid ABC transporter, permease protein LivM [K01998]
* livG (SeAg_B3763): high-affinity branched-chain amino acid ABC transporter, ATP-binding protein LivG [K01995]
* livF (SeAg_B3762): high-affinity branched-chain amino acid ABC transporter, ATP-binding protein LivF [K01996]
* rcsA (SeAg_B1137): colanic acid capsular biosynthesis activation protein [K07781]
* SeAg_B1447: cyclic diguanylate phosphodiesterase (EAL) domain protein [K14051; EC 3.1.4.52]
* SeAg_B2835: VCBS repeat-containing protein [K20276]
* SeAg_B1314: long-chain-fatty-acid--CoA ligase [K01897; EC 6.2.1.3]
* SeAg_B2133: putative AMP-binding enzyme [K01897; EC 6.2.1.3]
* crp (SeAg_B3663): catabolite gene activator [K10914]
* SeAg_B4136: cyclic nucleotide-binding domain protein [K10914]
* SeAg_B4498: zinc uptake regulation protein [K09823]
* ribA (SeAg_B1438): GTP cyclohydrolase II [K01497; EC 3.5.4.25]
* ribD (SeAg_B0455): riboflavin biosynthesis protein RibD [K11752; EC 3.5.4.26, 1.1.1.193]
* SeAg_B1569: inner membrane protein YdcZ [K09936]
* SeAg_B3751: putative inner membrane protein [K09936]
* SeAg_B0383: outer membrane protein OprM [K18139]
* SeAg_B2317: efflux transporter, outer membrane factor [K18139]
* SeAg_B1399: periplasmic oligopeptide-binding protein [K15580]
* SeAg_B1471: periplasmic murein peptide-binding protein [K15580]
* oppB (SeAg_B1400): oligopeptide ABC transporter, permease protein OppB [K15581]
* oppC (SeAg_B1401): oligopeptide ABC transporter, permease protein OppC [K15582]
* oppD (SeAg_B1402): oligopeptide ABC transporter, ATP-binding protein OppD [K15583]
* oppF (SeAg_B1403): oligopeptide ABC transporter, ATP-binding protein OppF [K10823]
* SeAg_B1925: nickel ABC transporter, periplasmic nickel-binding protein [K02035]
* SeAg_B1924: ABC-type dipeptide/oligopeptide/nickel transporter, permease component [K02033]
* SeAg_B1923: ABC nickel/di-oligopepetide transporter, permease subunit [K02034]
* SeAg_B1922: ABC nickel/di-oligopepetide transporter, ATP binding subunit [K02031]
* SeAg_B1921: ATP-binding protein of ABC transport system [K02032]
* SeAg_B4069: inner membrane protein OxaA [K03217]
* secE (SeAg_B4389): preprotein translocase subunit secE [K03073]
* secG (SeAg_B3482): preprotein translocase, SecG subunit [K03075]
* secY (SeAg_B3616): preprotein translocase, SecY subunit [K03076]
* yajC (SeAg_B0445): preprotein translocase, YajC subunit [K03210]
* secA (SeAg_B0153): preprotein translocase, SecA subunit [K03070; EC 7.4.2.8]
* SeAg_B3773: cell division protein FtsY [K03110]
* secB (SeAg_B3919): protein-export chaperone SecB [K03071]
* ffh (SeAg_B2823): signal recognition particle protein [K03106; EC 3.6.5.4]
